De Novo Pyrimidine Synthesis in an organism or community that the file does not name
Subsystem of 2016_01_18_meoh_models (marichards/methanococcus), a genome-scale metabolic model of an organism or community that the file does not name. It holds 7 reactions and 11 genes.

1. UMP:pyrophosphate phosphoribosyltransferase (rxn00711[c0]), EC 2.4.2.9
   Uracil + PRPP -> PPi + UMP  (cytosol)
   Genes: mmp0680

2. (S)-Dihydroorotate amidohydrolase (rxn01465[c0]), EC 3.5.2.3
   H2O + S-Dihydroorotate <-> H+ + N-Carbamoyl-L-aspartate  (cytosol)
   Genes: mmp1009

3. Carbon-dioxide:L-glutamine amido-ligase (ADP-forming, (rxn00414[c0]), EC 6.3.5.5
   H2O + 2 ATP + H2CO3 + L-Glutamine -> H+ + Phosphate + 2 ADP + L-Glutamate + Carbamoylphosphate  (cytosol)
   Genes: mmp1589 and mmp1013

4. Carbamoyl-phosphate:L-aspartate carbamoyltransferase (rxn01018[c0]), EC 2.1.3.2
   L-Aspartate + Carbamoylphosphate -> 2 H+ + Phosphate + N-Carbamoyl-L-aspartate  (cytosol)
   Genes: mmp1104 or mmp1659

5. (S)-Dihydroorotate:(acceptor) oxidoreductase (rxn01361[c0]), EC 1.3.1.14, 1.3.99.11, 1.3.3.2
   NAD + S-Dihydroorotate <-> H+ + NADH + Orotate  (cytosol)
   Genes: mmp0439 and mmp0919

6. Orotidine-5'-phosphate:pyrophosphate phosphoribosyltransferase (rxn01362[c0]), EC 2.4.2.10
   PRPP + Orotate -> PPi + Orotidylic acid  (cytosol)
   Genes: mmp0079 or mmp1492

7. Orotidine-5'-phosphate carboxy-lyase (rxn00710[c0]), EC 4.1.1.23
   H+ + Orotidylic acid -> CO2 + UMP  (cytosol)
   Genes: mmp0602

Genes: mmp1104, mmp1659, mmp0602, mmp0680, mmp1009, mmp1589, mmp1013, mmp0079, mmp1492, mmp0439, mmp0919